FNED7-bin-9_model_KBase_model (celawson87/reverseEcology): Pentose phosphate pathway
Organism: an organism or community that the file does not name
12 reactions and 11 genes.
The model file names no subsystems; reactions are grouped by the subsystem or pathway that their identifiers have in BiGG, VMH, KEGG or MetaCyc, so a group may be only a fragment of its pathway.

1. ATP:D-ribose 5-phosphotransferase, EC 2.7.1.15
   ATP + D-Ribose <-> ADP + H+ + ribose-5-phosphate  (cytosol_0)
   Genes: FNED7-bin-9.genome.CDS.2477

2. D ribose 5 phosphate aldose ketose isomerase, EC 5.3.1.6
   ribose-5-phosphate <-> D-Ribulose5-phosphate  (cytosol_0)
   Genes: FNED7-bin-9.genome.CDS.1790

3. D-Ribulose-5-phosphate 3-epimerase, EC 5.1.3.1
   D-Ribulose5-phosphate <-> D-Xylulose5-phosphate  (cytosol_0)
   Genes: FNED7-bin-9.genome.CDS.1535

4. Sedoheptulose 7 phosphate D glyceraldehyde 3 phosphate glycolaldehyde transferase, EC 2.2.1.1
   Glyceraldehyde3-phosphate + Sedoheptulose7-phosphate <-> ribose-5-phosphate + D-Xylulose5-phosphate  (cytosol_0)
   Genes: FNED7-bin-9.genome.CDS.2195

5. ATP D ribose 5 phosphate diphosphotransferase, EC 2.7.6.1
   ATP + ribose-5-phosphate <-> AMP + H+ + PRPP  (cytosol_0)
   Genes: FNED7-bin-9.genome.CDS.2655

6. ATP:2-dehydro-3-deoxy-D-gluconate 6-phosphotransferase, EC 2.7.1.178, 2.7.1.45
   ATP + 2-keto-3-deoxygluconate <-> ADP + H+ + 2-Keto-3-deoxy-6-phosphogluconate  (cytosol_0)
   Genes: FNED7-bin-9.genome.CDS.2464

7. 2 dehydro 3 deoxy D gluconate 6 phosphate D glyceraldehyde 3 phosphate lyase, EC 4.1.2.-, 4.1.2.14
   2-Keto-3-deoxy-6-phosphogluconate <-> Pyruvate + Glyceraldehyde3-phosphate  (cytosol_0)
   Genes: (FNED7-bin-9.genome.CDS.2463) and (FNED7-bin-9.genome.CDS.2463)

8. sedoheptulose 7 phosphate D glyceraldehyde 3 phosphate glyceronetransferase, EC 2.2.1.2
   Glyceraldehyde3-phosphate + Sedoheptulose7-phosphate <-> D-fructose-6-phosphate + D-Erythrose4-phosphate  (cytosol_0)
   Genes: FNED7-bin-9.genome.CDS.2194

9. Deoxyribokinase, EC 2.7.1.15
   ADP + H+ + deoxyribose-5-phosphate <-> ATP + Thyminose  (cytosol_0)
   Genes: FNED7-bin-9.genome.CDS.2477

10. beta-D-Glucose-6-phosphate:NADP+ 1-oxoreductase, EC 1.1.1.49
   NADP + beta-D-Glucose 6-phosphate <-> NADPH + H+ + 6-phospho-D-glucono-1-5-lactone  (cytosol_0)
   Genes: FNED7-bin-9.genome.CDS.2585

11. 6-Phospho-D-glucono-1,5-lactone lactonohydrolase, EC 3.1.1.31
   H2O + 6-phospho-D-glucono-1-5-lactone -> H+ + 6-Phospho-D-gluconate  (cytosol_0)
   Genes: FNED7-bin-9.genome.CDS.2587

12. 6-Phospho-D-gluconate:NADP+ 2-oxidoreductase (decarboxylating), EC 1.1.1.351, 1.1.1.44
   NADP + 6-Phospho-D-gluconate -> NADPH + CO2 + D-Ribulose5-phosphate  (cytosol_0)
   Genes: FNED7-bin-9.genome.CDS.2586